One subsystem of AGORA2 Helicobacter pylori P12, a genome-scale metabolic model of Helicobacter pylori P12, version 2.01: 53 reactions and 28 genes.
Reactions are grouped by the subsystem they have in other AGORA2 strains.

1. 2,3-Cyclic UMP 3-nucleotidohydrolase, EC 3.1.4.16
   2,3-cyclic UMP(1-) + H2O => 3-UMP(2-) + H+  (cytoplasm)
   Genes: HPP12_RS00560
   MetaNetX MNXR34

2. 2,3-Cyclic CMP 3-nucleotidohydrolase, EC 3.1.4.16
   2,3-Cyclic CMP + H2O => 3-cmp + H+  (cytoplasm)
   Genes: HPP12_RS00560
   MetaNetX MNXR35

3. 2,3-Cyclic AMP 3-nucleotidohydrolase, EC 3.1.4.16
   2,3-Cyclic AMP + H2O => 3-AMP(2-) + H+  (cytoplasm)
   Genes: HPP12_RS00560
   MetaNetX MNXR36

4. 2,3-Cyclic GMP 3-nucleotidohydrolase, EC 3.1.4.16
   2,3-Cyclic GMP + H2O => 3-GMP + H+  (cytoplasm)
   Genes: HPP12_RS00560
   MetaNetX MNXR37

5. Adenylate Kinase, EC 2.7.4.3
   AMP + ATP <=> 2 ADP  (cytoplasm)
   Genes: 570508.6.656_17.peg
   Rhea 12976; KEGG R00127; MetaNetX MNXR95450

6. adenylate kinase (Inorganic triphosphate), EC 2.7.4.3
   AMP + triphosphate(5-) <=> ADP + Diphosphate  (cytoplasm)
   Genes: HPP12_RS03205 or WP_000811244.1
   MetaNetX MNXR480

7. Adentylate Kinase (GTP), EC 2.7.4.10, 2.7.4.4
   AMP + GTP <=> ADP + GDP  (cytoplasm)
   Genes: 570508.6.656_17.peg
   MetaNetX MNXR95452

8. Adenosine Kinase, EC 2.7.1.20, 2.7.1.74
   Adenosine + ATP => ADP + AMP + H+  (cytoplasm)
   Genes: WP_000601331.1 or HPP12_RS04260
   Rhea 20827; KEGG R00185; MetaNetX MNXR95456

9. 3, 5-Bisphosphate Nucleotidase, EC 3.1.3.7, 3.1.3.97
   H2O + adenosine 3,5-bismonophosphate(4-) => AMP + phosphate  (cytoplasm)
   Rhea 10043; KEGG R00188; MetaNetX MNXR96321

10. Cytidylate Kinase (CMP), EC 2.7.4.14, 2.7.4.25
   ATP + CMP <=> ADP + CDP  (cytoplasm)
   Rhea 11603; KEGG R00512; MetaNetX MNXR97047

11. adenylate kinase (CTP)
   AMP + CTP <=> ADP + CDP  (cytoplasm)
   Genes: 570508.6.656_17.peg

12. Nucleoside-Diphosphate Kinase (ATP:CDP), EC 2.7.4.6
   ATP + CDP <=> ADP + CTP  (cytoplasm)
   Genes: HPP12_RS01025 or WP_000813743.1
   Rhea 25240; KEGG R00570; MetaNetX MNXR101936

13. dCTP deaminase, EC 3.5.4.13
   CTP + H2O + H+ => Ammonium + UTP  (cytoplasm)
   Genes: HPP12_RS05325 or WP_000523106.1
   MetaNetX MNXR82167

14. CTP Synthase (NH3), EC 6.3.4.2
   ATP + Ammonium + UTP => ADP + CTP + 2 H+ + phosphate  (cytoplasm)
   Genes: HPP12_RS01780
   Rhea 16600; KEGG R00571; MetaNetX MNXR96944

15. Nucleoside-Diphosphate Kinase (ATP:UDP), EC 2.7.4.6
   ATP + UDP <=> ADP + UTP  (cytoplasm)
   Genes: 570508.6.211_16.peg
   Rhea 25101; KEGG R00156; MetaNetX MNXR101935

16. Uridine triphosphate:AMP phosphotransferase, EC 2.7.4.10
   AMP + UTP <=> ADP + UDP  (cytoplasm)
   Genes: 570508.6.656_17.peg
   MetaNetX MNXR73615

17. Ribonucleoside-Diphosphate Reductase (CDP), EC 1.17.4.1
   CDP + Reduced thioredoxin => dCDP + H2O + Oxidized thioredoxin  (cytoplasm)
   Genes: HPP12_RS05365 or HPP12_RS03515
   KEGG R02024; MetaNetX MNXR104064

18. adenylate kinase (dCTP)
   AMP + dCTP <=> ADP + dCDP  (cytoplasm)
   Genes: 570508.6.656_17.peg

19. Nucleoside-Diphosphate Kinase (ATP:dCDP), EC 2.7.4.6
   ATP + dCDP <=> ADP + dCTP  (cytoplasm)
   Genes: HPP12_RS01025 or WP_000813743.1
   Rhea 27681; KEGG R02326; MetaNetX MNXR101939

20. dCTP deaminase, EC 3.5.4.13
   dCTP + H2O + H+ => dUTP + Ammonium  (cytoplasm)
   Genes: WP_000523106.1 or HPP12_RS05325
   Rhea 22683; KEGG R02325; MetaNetX MNXR97201

21. adenylate kinase (dUTP)
   AMP + dUTP <=> ADP + dUDP  (cytoplasm)
   Genes: 570508.6.656_17.peg

22. Nucleoside-Diphosphate Kinase (ATP:dUDP), EC 2.7.4.6
   ATP + dUDP <=> ADP + dUTP  (cytoplasm)
   Genes: HPP12_RS01025 or WP_000813743.1
   Rhea 28585; KEGG R02331; MetaNetX MNXR101938

23. ATP:dUMP Phosphotransferase, EC 3.2.1.18
   ATP + dUMP <=> ADP + dUDP  (cytoplasm)
   Genes: gmk [WP_000551231.1] or HPP12_RS01640
   MetaNetX MNXR70065

24. Deoxyadenosine Deaminase, EC 3.5.4.4
   2-deoxyadenosine + H2O + H+ => Deoxyinosine + Ammonium  (cytoplasm)
   Genes: WP_012569461.1
   Rhea 28193; KEGG R02556; MetaNetX MNXR97076

25. Deoxyguanylate Kinase (dGMP:ATP), EC 2.7.4.12, 2.7.4.13, 2.7.4.8
   ATP + dGMP <=> ADP + dGDP  (cytoplasm)
   Genes: gmk [WP_000551231.1] or HPP12_RS01640 or gmk [WP_000551231.1] or HPP12_RS01640
   Rhea 12700; KEGG R02090; MetaNetX MNXR97320

26. adenylate kinase (dGTP)
   AMP + dGTP <=> ADP + dGDP  (cytoplasm)
   Genes: 570508.6.656_17.peg

27. Nucleoside-Diphosphate Kinase (ATP:dGDP), EC 2.7.4.6
   ATP + dGDP <=> ADP + dGTP  (cytoplasm)
   Genes: HPP12_RS01025 or WP_000813743.1
   Rhea 27693; KEGG R01857; MetaNetX MNXR96118

28. Deoxyuridine Phosphorylase, EC 2.4.2.1, 2.4.2.2, 2.4.2.3, 2.4.2.4
   Deoxyuridine + phosphate <=> 2-Deoxy-D-ribose 1-phosphate + uracil  (cytoplasm)
   Genes: HPP12_RS05830 or WP_000187702.1 or WP_000725481.1
   Rhea 22827; KEGG R02484; MetaNetX MNXR97818

29. Nucleoside-Diphosphate Kinase (ATP:GDP), EC 2.7.4.6
   ATP + GDP <=> ADP + GTP  (cytoplasm)
   Genes: HPP12_RS01025 or WP_000813743.1
   Rhea 27689; KEGG R00330; MetaNetX MNXR96119

30. Nucleoside-Diphosphate Kinase (ATP:DIDP), EC 2.7.4.6
   ATP + dIDP <=> ADP + dITP(4-)  (cytoplasm)
   Genes: WP_000813743.1
   Rhea 30942; KEGG R03530; MetaNetX MNXR101934

31. Nucleoside-Diphosphate Kinase (ATP:IDP), EC 2.7.4.6
   ATP + IDP(3-) <=> ADP + ITP(3-)  (cytoplasm)
   Genes: HPP12_RS01025 or WP_000813743.1
   Rhea 30350; KEGG R00722; MetaNetX MNXR101941

32. ATP:nucleoside-phosphate phosphotransferase
   ATP + Nucleoside phosphate <=> ADP + Nucleoside diphosphate  (cytoplasm)
   Genes: HPP12_RS01640 or gmk [WP_000551231.1]

33. guanosine-3,5-bis(diphosphate) 3-diphosphatase, EC 3.1.7.2
   H2O + Guanosine 3,5-bis(diphosphate) => GDP + Diphosphate  (cytoplasm)
   Genes: HPP12_RS03970
   MetaNetX MNXR69771

34. Purine-Nucleoside Phosphorylase (Adenosine), EC 2.4.2.1
   Adenosine + phosphate <=> Adenine + alpha-D-Ribose 1-phosphate  (cytoplasm)
   Genes: HPP12_RS05830 or WP_000187702.1 or WP_000725481.1
   Rhea 27645; KEGG R01561; MetaNetX MNXR103343

35. Purine-Nucleoside Phosphorylase (Xanthosine), EC 2.4.2.-, 2.4.2.1
   phosphate + xanthosine <=> alpha-D-Ribose 1-phosphate + Xanthine  (cytoplasm)
   Genes: HPP12_RS05830 or WP_000725481.1 or WP_000187702.1
   Rhea 27641; KEGG R02297; MetaNetX MNXR103349

36. Ribonucleoside-Diphosphate Reductase (ADP), EC 1.17.4.1
   ADP + Reduced thioredoxin => dADP + H2O + Oxidized thioredoxin  (cytoplasm)
   Genes: HPP12_RS05365 or HPP12_RS03515
   KEGG R02017; MetaNetX MNXR104060

37. adenylate kinase (dATP)
   AMP + dATP <=> ADP + dADP  (cytoplasm)
   Genes: 570508.6.656_17.peg

38. guanylate kinase (GMPdATP), EC 2.7.4.8
   dATP + GMP <=> dADP + GDP  (cytoplasm)
   Genes: HPP12_RS01640 or gmk [WP_000551231.1]
   MetaNetX MNXR69139

39. Nucleoside-Diphosphate Kinase (ATP:dADP), EC 2.7.4.6
   ATP + dADP <=> ADP + dATP  (cytoplasm)
   Genes: HPP12_RS01025 or WP_000813743.1
   Rhea 27677; KEGG R01137; MetaNetX MNXR101940

40. ATP:AMP Phosphotransferase Ec:2.7.4.11
   ATP + dAMP(2-) <=> ADP + dADP  (cytoplasm)
   Genes: HPP12_RS03205 or WP_000811244.1
   MetaNetX MNXR68634

41. Ribonucleoside-Diphosphate Reductase (GDP), EC 1.17.4.1
   GDP + Reduced thioredoxin => dGDP + H2O + Oxidized thioredoxin  (cytoplasm)
   Genes: HPP12_RS05365 or HPP12_RS03515
   KEGG R02019; MetaNetX MNXR104062

42. Ribonucleoside-Diphosphate Reductase (UDP), EC 1.17.4.1
   Reduced thioredoxin + UDP => dUDP + H2O + Oxidized thioredoxin  (cytoplasm)
   Genes: HPP12_RS05365 or HPP12_RS03515
   KEGG R02018; MetaNetX MNXR104066

43. Sulfate Adenylyltransferase, EC 2.7.7.4
   ATP + H+ + sulfate => 5-adenylyl sulfate(2-) + Diphosphate  (cytoplasm)
   Genes: 570508.6.858_11.peg
   KEGG R00529; MetaNetX MNXR104240

44. Thymidylate Synthase, EC 2.1.1.45
   dUMP + 5,10-Methylenetetrahydrofolate => 7,8-Dihydrofolate + dTMP  (cytoplasm)
   KEGG R02101; MetaNetX MNXR104889

45. DTMP Kinase, EC 2.7.4.12, 2.7.4.13, 2.7.4.9
   ATP + dTMP => ADP + dTDP  (cytoplasm)
   Genes: WP_000289754.1 or HPP12_RS07425
   Rhea 13520; KEGG R02094; MetaNetX MNXR97804

46. adenylate kinase (dTTP)
   AMP + dTTP <=> ADP + dTDP  (cytoplasm)
   Genes: 570508.6.656_17.peg

47. Nucleoside-Diphosphate Kinase (ATP:dTDP), EC 2.7.4.6
   ATP + dTDP <=> ADP + dTTP  (cytoplasm)
   Genes: HPP12_RS01025 or WP_000813743.1
   Rhea 27685; KEGG R02093; MetaNetX MNXR101937

48. UMP Kinase, EC 2.7.4.14, 2.7.4.22, 2.7.4.4
   ATP + UMP <=> ADP + UDP  (cytoplasm)
   Genes: WP_000811244.1 or HPP12_RS03205 or HPP12_RS01640 or gmk [WP_000551231.1]
   KEGG R00158; MetaNetX MNXR105118

49. Adenylosuccinate Synthase, EC 6.3.4.4
   L-aspartate + GTP + IMP => N6-(1,2-Dicarboxyethyl)-AMP + GDP + 2 H+ + phosphate  (cytoplasm)
   Genes: 570508.6.270.peg
   Rhea 15756; KEGG R01135; MetaNetX MNXR95495

50. Guanylate Kinase (GMP:ATP), EC 2.7.4.8
   ATP + GMP <=> ADP + GDP  (cytoplasm)
   Genes: gmk [WP_000551231.1] or HPP12_RS01640 or HPP12_RS01640 or gmk [WP_000551231.1]
   Rhea 20783; KEGG R00332; MetaNetX MNXR100144

51. GMP Reductase, EC 1.7.1.7
   GMP + 2 H+ + NADPH => IMP + NADP+ + Ammonium  (cytoplasm)
   Genes: 570508.6.896.peg
   Rhea 17188; KEGG R01134; MetaNetX MNXR100382

52. IMP Dehydrogenase, EC 1.1.1.205
   H2O + IMP + NAD+ => H+ + NADH + Xanthosine 5-phosphate  (cytoplasm)
   Genes: 570508.6.1061_19.peg
   Rhea 11711; KEGG R01130; MetaNetX MNXR100830

53. GMP Synthase, EC 6.3.5.2
   ATP + L-glutamine + H2O + Xanthosine 5-phosphate => AMP + L-glutamate + GMP + 2 H+ + Diphosphate  (cytoplasm)
   Genes: 570508.6.876_17.peg
   Rhea 11683; KEGG R01231; MetaNetX MNXR100384

Genes: HPP12_RS00560, 570508.6.656_17.peg, HPP12_RS03205, WP_000811244.1, WP_000601331.1, HPP12_RS04260, 570508.6.270.peg, HPP12_RS01780, WP_012569461.1, WP_000523106.1, HPP12_RS05325, gmk, HPP12_RS01640, WP_000289754.1, HPP12_RS07425, HPP12_RS05830, WP_000187702.1, WP_000725481.1, 570508.6.896.peg, 570508.6.876_17.peg, 570508.6.1061_19.peg, HPP12_RS01025, WP_000813743.1, 570508.6.211_16.peg, HPP12_RS03970, HPP12_RS05365, HPP12_RS03515, 570508.6.858_11.peg

Subsystem: Nucleotide interconversion